Organism: Mus musculus
Category: Metabolic
Propagated by homology from PW034507

Summary
A triglyceride (TG, triacylglycerol, TAG, or triacylglyceride) is an ester derived from glycerol and three fatty acids. Triglycerides are the main constituents of body fat in humans and other animals, as well as vegetable fat. They are also present in the blood to enable the bidirectional transference of adipose fat and blood glucose from the liver, and are a major component of human skin oils. (Wikipedia) De novo biosynthesis of triglycerides is also known as the phosphatidic acid pathway, and it is mainly associated with the liver and adipose tissue. All membrane-localized enzymes are coloured dark green in the image. First, dihydroxyacetone phosphate (or glycerone phosphate) from glycolysis is used by the cytosolic enzyme glycerol-3-phosphate dehydrogenase [NAD(+)] to synthesize sn-glycerol 3-phosphate. Second, the mitochondrial outer membrane enzyme glycerol-3-phosphate acyltransferase esterifies an acyl-group to the sn-1 position of sn-glycerol 3-phosphate to form 1-acyl-sn-glycerol 3-phosphate (lysophosphatidic acid or LPA). The next three steps are localized to the endoplasmic reticulum membrane. The enzyme 1-acyl-sn-glycerol-3-phosphate acyltransferase converts LPA into phosphatidic acid (1,2-diacyl-sn-glycerol 3-phosphate) by esterifying an acyl-group to the sn-2 position of the glycerol backbone. Next, magnesium-dependent phosphatidate phosphatase catalyzes the conversion of phosphatidic acid into diacylglycerol. Last, the enzyme diacylglycerol O-acyltransferase synthesizes triacylglycerol from diacylglycerol and a fatty acyl-CoA.

Reactions among these elements
1. Dihydroxyacetone phosphate + NADH => Glycerol 3-phosphate + NAD; catalyst: Glycerol-3-phosphate dehydrogenase [NAD(+)], cytoplasmic (Gpd1)
2. Eicosanoyl-CoA + Glycerol 3-phosphate => Coenzyme A + LysoPA(20:0/0:0); catalyst: Glycerol-3-phosphate acyltransferase (Gpam)
3. LysoPA(20:0/0:0) + Decanoyl-CoA => Coenzyme A + PA(20:0/10:0); catalyst: 1-Acyl-sn-glycerol-3-phosphate acyltransferase (Agpat2)
4. PA(20:0/10:0) + Water => DG(20:0/10:0/0:0) + Phosphate; catalyst: Phosphatidate phosphatase (Lpin1)
5. DG(20:0/10:0/0:0) + Anteisopentacosanoyl-CoA => TG(20:0/10:0/a-25:0) + Coenzyme A; catalyst: Diacylglycerol O-acyltransferase

Proteins
Glycerol-3-phosphate dehydrogenase [NAD(+)], cytoplasmic (Gpd1, P13707); Glycerol-3-phosphate dehydrogenase [NAD(+)], cytoplasmic (Gpd1, Q5DTS5); Glycerol-3-phosphate acyltransferase; 1-acyl-sn-glycerol-3-phosphate acyltransferase

Genes in the diagram
Gpam, Agpat1, Lpin1, Dgat1

Metabolites
Anteisopentacosanoyl-CoA; Coenzyme A; Decanoyl-CoA; DG(20:0/10:0/0:0); Dihydroxyacetone phosphate; Eicosanoyl-CoA; Glycerol 3-phosphate; Hydrogen Ion; LysoPA(20:0/0:0); NAD; NADH; PA(20:0/10:0); Phosphate; TG(20:0/10:0/a-25:0); Water

Pathway: De Novo Triacylglycerol Biosynthesis TG(20:0/10:0/a-25:0) (PW142166)